Bacterial secretion system - Leisingera sp. NJS201
KEGG pathway lev03070
Organism: Leisingera sp. NJS201 (Prokaryotes > Bacteria > Alphaproteobacteria > Leisingera)
Genes are placed on KEGG's reference pathway by orthology. The organism may not use every step.
Class: Environmental Information Processing > Membrane transport

Gram-negative bacteria secrete a wide range of proteins whose functions include biogenesis of organelles, such as pilli and flagella, nutrient acquisition, virulence, and efflux of drugs and other toxins. Six distinct secretion systems have been shown to mediate protein export through the inner and outer membranes of Gram-negative bacteria. These pathways are highly conserved throughout the Gram-negative bacterial species. In Gram-positive bacteria, secreted proteins are commonly translocated across the single membrane by the Sec pathway or the two-arginine (Tat) pathway.

Genes:
  ETW23_13185: transporter [K12340]
  secD (ETW23_10710): protein translocase subunit SecD [K03072]
  secF (ETW23_10705): protein translocase subunit SecF [K03074]
  secE (ETW23_17910): preprotein translocase subunit SecE [K03073]
  secG (ETW23_13070): preprotein translocase subunit SecG [K03075]
  secY (ETW23_17685): preprotein translocase subunit SecY [K03076]
  yajC (ETW23_10715): preprotein translocase subunit YajC [K03210]
  yidC (ETW23_00795): membrane protein insertase YidC [K03217]
  secA (ETW23_20470): preprotein translocase subunit SecA [K03070; EC 7.4.2.8]
  ftsY (ETW23_12910): signal recognition particle-docking protein FtsY [K03110]
  secB (ETW23_20150): protein-export chaperone SecB [K03071]
  ETW23_18330: signal recognition particle protein [K03106; EC 3.6.5.4]
  ETW23_07010: Sec-independent protein translocase TatA [K03116]
  tatB (ETW23_07015): twin-arginine translocase subunit TatB [K03117]
  tatC (ETW23_07020): twin-arginine translocase subunit TatC [K03118]
  ETW23_24775: VIRB2 type IV secretion [K03197]
  ETW23_24770: type IV secretion system protein VirB3 [K03198]
  ETW23_24755: conjugal transfer protein TraF [K03200]
  ETW23_24745: conjugal transfer protein TrbG [K03204]
  ETW23_24720: type IV secretion system protein [K03201]
  ETW23_24765: type IV secretion system protein B4 [K03199; EC 7.4.2.8]
  ETW23_24735: type II secretion system protein E [K03196; EC 7.4.2.8]
  ETW23_24680: type VI secretion protein [K03205; EC 7.4.2.8]
  ETW23_23815: type VI secretion system tube protein Hcp [K11903]
  tssM (ETW23_24210): type VI secretion system membrane subunit TssM [K11891]
  tssL (ETW23_24215): type VI secretion system protein TssL [K11892]
  tagH (ETW23_24225): type VI secretion system-associated FHA domain protein TagH [K11913]

Compounds on the reference map, across all species:
ATP
